Coproplasma_stercorigallinarum_corn_gapFilled_adapted (ParkinsonLab/Chicken_microbiome): ethylene glycol degradation
Organism: an organism or community that the file does not name
4 reactions and 1 gene.

1. 1,2-Ethanediol:NAD+ oxidoreductase, EC 1.1.1.77
   NAD + 1,2-Ethanediol <=> H+ + NADH + Glycolaldehyde  (cytosol)
   Genes: k141_536_8611_9744

2. Propane-1,2-diol:NAD+ oxidoreductase, EC 1.1.1.77
   NAD + 1,2-Propanediol <=> H+ + NADH + L-Lactaldehyde  (cytosol)
   Genes: k141_536_8611_9744

3. (S)-Propane-1,2-diol:NAD+ oxidoreductase, EC 1.1.1.77
   NAD + (2S)-propane-1,2-diol <=> H+ + NADH + L-Lactaldehyde  (cytosol)
   Genes: k141_536_8611_9744

4. (R)-Propane-1,2-diol:NAD+ oxidoreductase, EC 1.1.1.77
   NAD + (R)-1,2-Propanediol <=> H+ + NADH + D-Lactaldehyde  (cytosol)
   Genes: k141_536_8611_9744